# Arginine biosynthesis - Methylomonas sp. UP202
KEGG pathway meup00220
Organism: Methylomonas sp. UP202 (Prokaryotes > Bacteria > other Gammaproteobacteria > Methylomonas)
The steps and any description are KEGG's general ones. This genome's genes are matched to them by orthology.
Only part of this genome's gene assignments is listed here.
Class: Metabolism > Amino acid metabolism

Ornithine biosynthesis, glutamate => ornithine (module M00028, complete in this genome):
1) L-Glutamate => N-Acetyl-L-glutamate. Acetyl-CoA + L-Glutamate <=> CoA + N-Acetyl-L-glutamate (R00259, EC 2.3.1.1). Catalysed by glutamate N-acetyltransferase / amino-acid N-acetyltransferase: argJ (QC632_22075); amino-acid N-acetyltransferase: argA (QC632_15200).
2) N-Acetyl-L-glutamate => N-Acetyl-L-glutamate 5-phosphate. ATP + N-Acetyl-L-glutamate <=> ADP + N-Acetyl-L-glutamate 5-phosphate (R02649, EC 2.7.2.8). Catalysed by acetylglutamate kinase: argB (QC632_05835).
3) N-Acetyl-L-glutamate 5-phosphate => N-Acetyl-L-glutamate 5-semialdehyde. N-Acetyl-L-glutamate 5-semialdehyde + Orthophosphate + NADP+ <=> N-Acetyl-L-glutamate 5-phosphate + NADPH + H+ (R03443, EC 1.2.1.38). Catalysed by N-acetyl-gamma-glutamyl-phosphate reductase: argC (QC632_07325).
4) N-Acetyl-L-glutamate 5-semialdehyde => N-Acetylornithine. N-Acetylornithine + 2-Oxoglutarate <=> N-Acetyl-L-glutamate 5-semialdehyde + L-Glutamate (R02283, EC 2.6.1.11). Catalysed by acetylornithine/N-succinyldiaminopimelate aminotransferase: QC632_16020.
5) N-Acetylornithine <=> L-Ornithine. N-Acetylornithine + L-Glutamate <=> L-Ornithine + N-Acetyl-L-glutamate (R02282, EC 2.3.1.35). Catalysed by glutamate N-acetyltransferase / amino-acid N-acetyltransferase: argJ.

Arginine biosynthesis, ornithine => arginine (module M00844, complete in this genome):
1) Carbamoyl phosphate + L-Ornithine => L-Citrulline. Carbamoyl phosphate + L-Ornithine <=> Orthophosphate + L-Citrulline (R01398, EC 2.1.3.3). Catalysed by ornithine carbamoyltransferase: argF (QC632_16025).
2) L-Citrulline + L-Aspartate => N-(L-Arginino)succinate. ATP + L-Citrulline + L-Aspartate <=> AMP + Diphosphate + N-(L-Arginino)succinate (R01954, EC 6.3.4.5). Catalysed by argininosuccinate synthase: QC632_15245.
3) N-(L-Arginino)succinate => L-Arginine + Fumarate. N-(L-Arginino)succinate <=> Fumarate + L-Arginine (R01086, EC 4.3.2.1). Catalysed by argininosuccinate lyase: argH (QC632_13915).

Ornithine-ammonia cycle (module M00978, partly present):
1) Ammonia => L-Glutamine. ATP + L-Glutamate + Ammonia <=> ADP + Orthophosphate + L-Glutamine (R00253, EC 6.3.1.2). Catalysed by glutamine synthetase: glnA (QC632_16175).
2) L-Glutamine => Carbamoyl phosphate. 2 ATP + L-Glutamine + HCO3- + H2O <=> 2 ADP + Orthophosphate + L-Glutamate + Carbamoyl phosphate (R00575, EC 6.3.5.5). Catalysed by carbamoyl-phosphate synthase large subunit: carB (QC632_09830); carbamoyl-phosphate synthase small subunit: carA (QC632_09825).
3) Carbamoyl phosphate => L-Citrulline. Reaction R01398 (argF), as in step 1 of module M00844.
4) L-Citrulline => N-(L-Arginino)succinate. Reaction R01954 (QC632_15245), as in step 2 of module M00844.
5) N-(L-Arginino)succinate => L-Arginine. Reaction R01086 (argH), as in step 3 of module M00844.
6) L-Arginine => CO2 + Ammonia. Reaction R13308.

Further reactions:
* L-Glutamine => Ammonia. L-Glutamine + H2O <=> L-Glutamate + Ammonia (R00256, EC 6.3.5.5). Catalysed by carbamoyl-phosphate synthase large subunit: carB; carbamoyl-phosphate synthase small subunit: carA.
* Urea => Ammonia + HCO3-. Urea + 2 H2O <=> HCO3- + 2 Ammonia (R13420, EC 3.5.1.5). Catalysed by urease subunit alpha: ureC (QC632_04495); urease subunit beta: QC632_04500; urease subunit gamma: ureA (QC632_04505).
* 2-Oxoglutarate => L-Glutamate. L-Aspartate + 2-Oxoglutarate <=> Oxaloacetate + L-Glutamate (R00355, EC 2.6.1.1). Catalysed by aspartate aminotransferase: QC632_10290.

Modules complete in this genome:
* Ornithine biosynthesis, glutamate => ornithine (M00028)
* Arginine biosynthesis, ornithine => arginine (M00844)
